One subsystem of Achromobacter xylosoxidans GCA_013282235.1 (cristalzucsd/Achromobacter_xylosoxidans), a genome-scale metabolic model of Achromobacter xylosoxidans: 126 reactions and 59 genes.
The model file names no subsystems; reactions are grouped by the subsystem or pathway that their identifiers have in BiGG, VMH, KEGG or MetaCyc, so a group may be only a fragment of its pathway.

- GDP + H2O -> H+ + Phosphate + GMP in the cytoplasm. Nucleoside diphosphatase  GDP (EC 3.6.1.6, 3.6.1.5, 3.6.1.42), no gene assigned.
- GMP + H2O -> Phosphate + Guanosine in the cytoplasm. 5'-nucleotidase (GMP) (EC 3.1.3.5), encoded by G_QKI70846__46__1 [QKI70846.1] or G_QKI72913__46__1 [QKI72913.1].
- ATP + Guanosine -> H+ + ADP + GMP in the cytoplasm. Guanosine kinase (EC 2.7.1.73), no gene assigned.
- ATP + GMP <-> ADP + GDP in the cytoplasm. Guanylate kinase (GMP:ATP) (EC 2.7.4.8), encoded by G_QKI72964__46__1 [QKI72964.1].
- H2O + UDP -> H+ + UMP + Phosphate in the cytoplasm. Nucleoside diphosphatase  UDP (EC 3.6.1.6, 3.6.1.5, 3.1.3.2, 3.6.1.9), encoded by G_QKI69031__46__1 [QKI69031.1] or G_QKI73826__46__1 [QKI73826.1].
- UMP + H2O -> Phosphate + Uridine in the cytoplasm. 5'-nucleotidase (UMP) (EC 3.1.3.5), encoded by G_QKI70846__46__1 [QKI70846.1] or G_QKI72913__46__1 [QKI72913.1].
- Phosphate + Uridine <-> Alpha-D-Ribose 1-phosphate + Uracil in the cytoplasm. Pyrimidine-nucleoside phosphorylase (uracil) (EC 2.4.2.3, 2.4.2.2), no gene assigned.
- Phosphate + Adenosine <-> Alpha-D-Ribose 1-phosphate + Adenine in the cytoplasm. Purine-nucleoside phosphorylase (Adenosine) (EC 2.4.2.1), no gene assigned.
- Phosphate + Deoxyadenosine <-> 2-Deoxy-D-ribose 1-phosphate + Adenine in the cytoplasm. Purine-nucleoside phosphorylase (Deoxyadenosine) (EC 2.4.2.1), no gene assigned.
- Deoxyuridine + Phosphate <-> 2-Deoxy-D-ribose 1-phosphate + Uracil in the cytoplasm. Deoxyuridine phosphorylase (EC 2.4.2.3, 2.4.2.1, 2.4.2.4, 2.4.2.2), no gene assigned.
- Phosphate + Thymidine <-> 2-Deoxy-D-ribose 1-phosphate + Thymine in the cytoplasm. Thymidine phosphorylase (EC 2.4.2.4, 2.4.2.2), no gene assigned.
- Uracil + 5-Phospho-alpha-D-ribose 1-diphosphate -> UMP + Diphosphate in the cytoplasm. Uracil phosphoribosyltransferase (EC 2.4.2.9), encoded by G_QKI69523__46__1 [QKI69523.1].
- UMP + ATP <-> ADP + UDP in the cytoplasm. UMP kinase (EC 2.7.4.4, 2.7.4.22, 2.7.4.14), encoded by G_QKI72782__46__1 [QKI72782.1].
- H+ + O2 + Uracil + NADH -> Ureidoacrylate peracid + NAD+ in the cytoplasm. Pyrimidine oxygenase, encoded by G_QKI73218__46__1 [QKI73218.1].
- NAD+ + 5,6-dihydrouracil <-> H+ + Uracil + NADH in the cytoplasm. Dihydrouracil dehydrogenase (NAD) (EC 1.3.1.1), encoded by G_QKI71798__46__1 [QKI71798.1].
- 5-Phospho-alpha-D-ribose 1-diphosphate + Adenine -> Diphosphate + AMP in the cytoplasm. Adenine phosphoribosyltransferase (EC 2.4.2.8, 2.4.2.7), encoded by G_QKI70255__46__1 [QKI70255.1].
- H+ + H2O + Adenine -> Ammonium + Hypoxanthine in the cytoplasm. Adenine deaminase (EC 3.5.4.2), no gene assigned.
- 5-Phospho-alpha-D-ribose 1-diphosphate + Hypoxanthine -> IMP + Diphosphate in the cytoplasm. Hypoxanthine phosphoribosyltransferase (Hypoxanthine) (EC 2.4.2.8), no gene assigned.
- IMP + H2O -> Phosphate + Inosine in the cytoplasm. 5'-nucleotidase (IMP) (EC 3.1.3.5, 3.1.3.99), encoded by G_QKI70846__46__1 [QKI70846.1] or G_QKI72913__46__1 [QKI72913.1].
- Phosphate + Inosine <-> Alpha-D-Ribose 1-phosphate + Hypoxanthine in the cytoplasm. Purine-nucleoside phosphorylase (Inosine) (EC 2.4.2.15, 2.4.2.1), no gene assigned.
- NAD+ + H2O + Hypoxanthine -> H+ + Xanthine + NADH in the cytoplasm. Hypoxanthine dehydrogenase (EC 1.17.1.4), encoded by G_QKI68223__46__1 [QKI68223.1].
- Xanthine + 5-Phospho-alpha-D-ribose 1-diphosphate -> Diphosphate + Xanthosine 5'-phosphate in the cytoplasm. Xanthine phosphoribosyltransferase (EC 2.4.2.8, 2.4.2.22), encoded by G_QKI72313__46__1 [QKI72313.1].
- Xanthosine 5'-phosphate + H2O -> Xanthosine + Phosphate in the cytoplasm. 5'-nucleotidase (XMP) (EC 3.1.3.5), encoded by G_QKI70846__46__1 [QKI70846.1] or G_QKI72913__46__1 [QKI72913.1].
- Xanthine + NAD+ + H2O -> H+ + NADH + Urate in the cytoplasm. Xanthine dehydrogenase (EC 1.17.1.4), encoded by G_QKI68223__46__1 [QKI68223.1].
- ATP + Inosine -> H+ + IMP + ADP in the cytoplasm. Insosine kinase (EC 2.7.1.73), no gene assigned.
- ATP + Uridine -> H+ + UMP + ADP in the cytoplasm. Uridine kinase  ATPUridine (EC 2.7.1.48, 2.7.1.213), no gene assigned.
- H2O + GTP -> Inorganic triphosphate + Guanosine in the cytoplasm. Nucleoside triphosphate tripolyhydrolase, encoded by G_QKI73677__46__1 [QKI73677.1].
- ADP + Reduced thioredoxin -> DADP + Oxidized thioredoxin + H2O in the cytoplasm. Ribonucleoside-diphosphate reductase (ADP) (EC 1.17.4.1), encoded by G_QKI71185__46__1 [QKI71185.1] and G_QKI71184__46__1 [QKI71184.1].
- DADP + ATP <-> ADP + DATP in the cytoplasm. Nucleoside-diphosphate kinase (ATP:dADP) (EC 2.7.4.6), encoded by G_QKI72298__46__1 [QKI72298.1].
- H+ + DATP + H2O -> Ammonium + DITP(4-) in the cytoplasm. DATP amine hydrolysis (spontaneous), spontaneous (no gene).
- DITP(4-) + H2O -> H+ + DIMP C10H12N4O7P + Diphosphate in the cytoplasm. Nucleoside triphosphate pyrophosphorylase (ditp) (EC 3.6.1.66, 3.6.1.-), encoded by G_QKI72976__46__1 [QKI72976.1].
- DIMP C10H12N4O7P + H2O -> Phosphate + Deoxyinosine in the cytoplasm. 5'-nucleotidase (dIMP), encoded by G_QKI72913__46__1 [QKI72913.1].
- DATP + H2O -> H+ + Diphosphate + DAMP in the cytoplasm. Nucleoside triphosphate pyrophosphorylase (datp) (EC 3.6.1.19, 3.6.1.9), encoded by G_QKI73826__46__1 [QKI73826.1].
- H2O + DAMP -> Phosphate + Deoxyadenosine in the cytoplasm. 5'-nucleotidase (dAMP) (EC 3.1.3.5, 3.1.3.89), encoded by G_QKI72913__46__1 [QKI72913.1].
- H+ + Deoxyadenosine + H2O -> Ammonium + Deoxyinosine in the cytoplasm. Deoxyadenosine deaminase (EC 3.5.4.4), encoded by G_QKI68691__46__1 [QKI68691.1].
- ATP + DAMP <-> DADP + ADP in the cytoplasm. Deoxyadenylate kinase (EC 2.7.4.11, 2.7.4.13, 2.7.4.3), encoded by G_QKI68600__46__1 [QKI68600.1].
- Reduced thioredoxin + UDP -> DUDP + Oxidized thioredoxin + H2O in the cytoplasm. Ribonucleoside-diphosphate reductase (UDP) (EC 1.17.4.1), encoded by G_QKI71185__46__1 [QKI71185.1] and G_QKI71184__46__1 [QKI71184.1].
- DUDP + ATP <-> DUTP + ADP in the cytoplasm. Nucleoside-diphosphate kinase (ATP:dUDP) (EC 2.7.4.6), encoded by G_QKI72298__46__1 [QKI72298.1].
- DUTP + H2O -> H+ + Diphosphate + DUMP in the cytoplasm. DUTP diphosphatase (EC 3.6.1.-, 3.6.1.23, 3.6.1.9), encoded by G_QKI73508__46__1 [QKI73508.1] or G_QKI73826__46__1 [QKI73826.1].
- 5,10-Methylenetetrahydrofolate + DUMP -> DTMP + 7,8-Dihydrofolate in the cytoplasm. Thymidylate synthase (EC 2.1.1.45), encoded by G_QKI69910__46__1 [QKI69910.1].
- DTMP + H2O -> Phosphate + Thymidine in the cytoplasm. 5'-nucleotidase (dTMP) (EC 3.1.3.35, 3.1.3.89, 3.1.3.5), encoded by G_QKI72913__46__1 [QKI72913.1].
- Thymidine + ATP -> H+ + ADP + DTMP in the cytoplasm. Thymidine kinase (ATP:thymidine) (EC 2.7.1.145, 2.7.1.21), encoded by G_QKI71065__46__1 [QKI71065.1] or G_QKI73624__46__1 [QKI73624.1].
- ATP + DTMP <-> ADP + DTDP in the cytoplasm. DTMP kinase (EC 2.7.4.13, 2.7.4.12, 2.7.4.9), encoded by G_QKI72814__46__1 [QKI72814.1].
- ATP + DTDP <-> ADP + DTTP in the cytoplasm. Nucleoside-diphosphate kinase (ATP:dTDP) (EC 2.7.4.6), encoded by G_QKI72298__46__1 [QKI72298.1].
- DTTP + H2O -> H+ + DTMP + Diphosphate in the cytoplasm. Nucleoside triphosphate pyrophosphorylase (dttp) (EC 3.6.1.19, 3.6.1.9), encoded by G_QKI73826__46__1 [QKI73826.1].
- Phosphoenolpyruvate + H+ + DTDP -> DTTP + Pyruvate in the cytoplasm. RE2954, encoded by G_QKI71419__46__1 [QKI71419.1].
- H2O + DUMP -> Deoxyuridine + Phosphate in the cytoplasm. 5'-nucleotidase (dUMP) (EC 3.1.3.5, 3.1.3.89), encoded by G_QKI70846__46__1 [QKI70846.1] or G_QKI72913__46__1 [QKI72913.1].
- Deoxyuridine + ATP -> H+ + ADP + DUMP in the cytoplasm. Deoxyuridine kinase (ATP:Deoxyuridine) (EC 2.7.1.145, 2.7.1.21), encoded by G_QKI73140__46__1 [QKI73140.1].
- H2O + CMP -> Cytidine + Phosphate in the cytoplasm. 5'-nucleotidase (CMP) (EC 3.1.3.5, 3.1.3.91), encoded by G_QKI72913__46__1 [QKI72913.1].
- Cytidine + GTP -> H+ + GDP + CMP in the cytoplasm. Cytidine kinase (GTP) (EC 2.7.1.48, 2.7.1.213), encoded by G_QKI72380__46__1 [QKI72380.1].
- Cytidine + ATP -> H+ + ADP + CMP in the cytoplasm. ATP:cytidine 5'-phosphotransferase (EC 2.7.1.48, 2.7.1.213), no gene assigned.
- H2O + AMP -> Phosphate + Adenosine in the cytoplasm. 5'-nucleotidase (AMP) (EC 3.1.3.5), encoded by G_QKI70846__46__1 [QKI70846.1] or G_QKI72913__46__1 [QKI72913.1].
- ATP + Adenosine -> H+ + ADP + AMP in the cytoplasm. Adenosine kinase (EC 2.7.1.74, 2.7.1.20), encoded by G_QKI68600__46__1 [QKI68600.1].
- H+ + Adenosine + H2O -> Ammonium + Inosine in the cytoplasm. Adenosine deaminase (EC 3.5.4.4), encoded by G_QKI68691__46__1 [QKI68691.1].
- ATP + AMP <-> 2 ADP in the cytoplasm. Adenylate kinase (EC 2.7.4.3), encoded by G_QKI68600__46__1 [QKI68600.1].
- ATP + UDP <-> ADP + UTP in the cytoplasm. Nucleoside-diphosphate kinase (ATP:UDP) (EC 2.7.4.6), encoded by G_QKI72298__46__1 [QKI72298.1].
- 2 Flavodoxin reduced + 2 H+ + UTP -> DUTP + H2O + 2 Flavodoxin semi oxidized in the cytoplasm. Ribonucleoside-triphosphate reductase (UTP) (flavodoxin), encoded by G_QKI71800__46__1 [QKI71800.1].
- UTP + H2O -> H+ + UMP + Diphosphate in the cytoplasm. Nucleoside triphosphate pyrophosphorylase (utp) (EC 3.6.1.8, 3.6.1.9), encoded by G_QKI73826__46__1 [QKI73826.1].
- ATP + GDP <-> ADP + GTP in the cytoplasm. Nucleoside-diphosphate kinase (ATP:GDP) (EC 2.7.4.6), encoded by G_QKI72298__46__1 [QKI72298.1].
- ADPribose + H2O -> Alpha-D-Ribose 5-phosphate + 2 H+ + AMP in the cytoplasm. ADPribose diphosphatase (EC 3.6.1.13), encoded by G_QKI71574__46__1 [QKI71574.1] or G_QKI68648__46__1 [QKI68648.1].
- H2O + AMP -> Alpha-D-Ribose 5-phosphate + Adenine in the cytoplasm. AMP nucleosidase (EC 3.2.2.4), encoded by G_QKI73838__46__1 [QKI73838.1].
- H+ + H2O + Cytosine -> Ammonium + Uracil in the cytoplasm. Cytosine deaminase (EC 3.5.4.1), encoded by G_QKI70617__46__1 [QKI70617.1] or G_QKI70617__46__1 [QKI70617.1] or G_QKI71649__46__1 [QKI71649.1].
- H2O + P1,P5-Bis(5'-adenosyl) pentaphosphate -> 2 H+ + ADP + ATP in the cytoplasm. Ap5A hydrolase (EC 3.6.1.61), encoded by G_QKI71157__46__1 [QKI71157.1].
- ATP -> Diphosphate + CAMP in the cytoplasm. Adenylate cyclase (EC 4.6.1.1), encoded by G_QKI69857__46__1 [QKI69857.1] or G_QKI69857__46__1 [QKI69857.1] or G_QKI70238__46__1 [QKI70238.1].
- H2O + CAMP -> H+ + AMP in the cytoplasm. 3',5'-cyclic-nucleotide phosphodiesterase (EC 3.1.4.53, 3.1.4.17), encoded by G_QKI70714__46__1 [QKI70714.1] or G_QKI70797__46__1 [QKI70797.1].
- H2O + GTP -> H+ + Phosphate + GDP in the cytoplasm. Nucleoside-triphosphatase (GTP) (EC 3.6.1.5, 3.6.5.5, 3.6.1.15, 3.6.5.3, 3.6.5.1, 3.6.5.2, 3.6.5.6, 3.6.5.4), encoded by G_QKI73778__46__1 [QKI73778.1] or G_QKI70899__46__1 [QKI70899.1] or G_QKI70375__46__1 [QKI70375.1] or G_QKI72308__46__1 [QKI72308.1].
- GTP + AMP <-> ADP + GDP in the cytoplasm. Adentylate kinase (GTP) (EC 2.7.4.10, 2.7.4.4), encoded by G_QKI68600__46__1 [QKI68600.1].
- P1,P4-Bis(5'-guanosyl) tetraphosphate + H2O -> 2 H+ + 2 GDP in the cytoplasm. Gp4G hydrolase, encoded by G_QKI71157__46__1 [QKI71157.1].
- ATP + CMP <-> ADP + CDP in the cytoplasm. Cytidylate kinase (CMP) (EC 2.7.4.25, 2.7.4.14), encoded by G_QKI71968__46__1 [QKI71968.1].
- H2O + CDP -> H+ + Phosphate + CMP in the cytoplasm. CDP phosphohydrolase (EC 3.6.1.6, 3.6.1.5), no gene assigned.
- Reduced thioredoxin + CDP -> Oxidized thioredoxin + H2O + DCDP in the cytoplasm. Ribonucleoside-diphosphate reductase (CDP) (EC 1.17.4.1), encoded by G_QKI71185__46__1 [QKI71185.1] and G_QKI71184__46__1 [QKI71184.1].
- ATP + DCDP <-> ADP + DCTP in the cytoplasm. Nucleoside-diphosphate kinase (ATP:dCDP) (EC 2.7.4.6), encoded by G_QKI72298__46__1 [QKI72298.1].
- H+ + DCTP + H2O -> DUTP + Ammonium in the cytoplasm. DCTP deaminase (EC 3.5.4.13), encoded by G_QKI69937__46__1 [QKI69937.1].
- DCTP + H2O -> H+ + Diphosphate + DCMP in the cytoplasm. Nucleoside triphosphate pyrophosphorylase (dctp) (EC 3.6.1.9, 3.6.1.12, 3.6.1.65), encoded by G_QKI73826__46__1 [QKI73826.1].
- ATP + DCMP <-> ADP + DCDP in the cytoplasm. Cytidylate kinase (dCMP) (EC 2.7.4.13, 2.7.4.14, 2.7.4.25), encoded by G_QKI71968__46__1 [QKI71968.1].
- DCMP + H2O -> Phosphate + Deoxycytidine in the cytoplasm. 5'-nucleotidase (dCMP) (EC 3.1.3.5, 3.1.3.89), encoded by G_QKI70846__46__1 [QKI70846.1] or G_QKI72913__46__1 [QKI72913.1].
- ATP + CDP <-> CTP + ADP in the cytoplasm. Nucleoside-diphosphate kinase (ATP:CDP) (EC 2.7.4.6), encoded by G_QKI72298__46__1 [QKI72298.1].
- CTP + H2O -> H+ + Phosphate + CDP in the cytoplasm. Nucleoside-triphosphatase (CTP) (EC 3.6.1.5, 3.6.1.15), encoded by G_QKI73778__46__1 [QKI73778.1].
- Glutaredoxin (reduced) + CDP -> H2O + DCDP + Glutaredoxin (oxidized) in the cytoplasm. Ribonucleoside-diphosphate reductase (CDP) (glutaredoxin), encoded by G_QKI71185__46__1 [QKI71185.1].
- Phosphoenolpyruvate + H+ + CDP -> CTP + Pyruvate in the cytoplasm. Pyruvate kinase(4) (EC 2.7.1.40), encoded by G_QKI71419__46__1 [QKI71419.1].
- 2 Flavodoxin reduced + 2 H+ + CTP -> DCTP + H2O + 2 Flavodoxin semi oxidized in the cytoplasm. Ribonucleoside-triphosphate reductase (CTP) (flavodoxin), encoded by G_QKI71800__46__1 [QKI71800.1].
- CTP + H2O -> H+ + Diphosphate + CMP in the cytoplasm. Nucleoside triphosphate pyrophosphorylase (ctp) (EC 3.6.1.8, 3.6.1.9, 3.6.1.65), encoded by G_QKI73826__46__1 [QKI73826.1].
- H2O + DGMP -> Deoxyguanosine + Phosphate in the periplasm. 5'-nucleotidase (dGMP) (EC 3.1.3.5, 3.1.3.89), encoded by G_QKI70846__46__1 [QKI70846.1] or G_QKI72913__46__1 [QKI72913.1].
- Glutaredoxin (reduced) + UDP -> DUDP + H2O + Glutaredoxin (oxidized) in the cytoplasm. Ribonucleoside-diphosphate reductase (UDP) (glutaredoxin), encoded by G_QKI71185__46__1 [QKI71185.1].
- ADP + Glutaredoxin (reduced) -> DADP + H2O + Glutaredoxin (oxidized) in the cytoplasm. Ribonucleoside-diphosphate reductase (ADP) (glutaredoxin), encoded by (G_QKI71184__46__1 [QKI71184.1] and G_QKI71185__46__1 [QKI71185.1]) or (G_QKI73880__46__1 [QKI73880.1] and G_QKI73331__46__1 [QKI73331.1]).
- Glutaredoxin (reduced) + GDP -> DGDP + H2O + Glutaredoxin (oxidized) in the cytoplasm. Ribonucleoside-diphosphate reductase (GDP) (glutaredoxin), encoded by (G_QKI71184__46__1 [QKI71184.1] and G_QKI71185__46__1 [QKI71185.1]) or (G_QKI73880__46__1 [QKI73880.1] and G_QKI73331__46__1 [QKI73331.1]).
- DGDP + ATP <-> ADP + DGTP in the cytoplasm. Nucleoside-diphosphate kinase (ATP:dGDP) (EC 2.7.4.6), encoded by G_QKI72298__46__1 [QKI72298.1].
- H2O + DGTP -> Inorganic triphosphate + Deoxyguanosine in the cytoplasm. Nucleoside triphosphate tripolyhydrolase (EC 3.1.5.1), encoded by G_QKI73677__46__1 [QKI73677.1].
- H2O + DGTP -> H+ + Diphosphate + DGMP in the cytoplasm. Nucleoside triphosphate pyrophosphorylase (dgtp) (EC 3.6.1.-, 3.6.1.19, 3.6.1.9), encoded by G_QKI73826__46__1 [QKI73826.1].
- DGMP + H2O -> Phosphate + Deoxyguanosine in the cytoplasm. 5'-nucleotidase (dGMP) (EC 3.1.3.5, 3.1.3.89), encoded by G_QKI70846__46__1 [QKI70846.1] or G_QKI72913__46__1 [QKI72913.1].
- ATP + DGMP <-> ADP + DGDP in the cytoplasm. Deoxyguanylate kinase (dGMP:ATP) (EC 2.7.4.13, 2.7.4.12, 2.7.4.8), encoded by G_QKI72964__46__1 [QKI72964.1].
- GTP -> Diphosphate + 3',5'-Cyclic GMP in the cytoplasm. Guanylate cyclase (EC 4.6.1.2, 4.6.1.1), encoded by G_QKI69857__46__1 [QKI69857.1] or G_QKI69857__46__1 [QKI69857.1] or G_QKI70238__46__1 [QKI70238.1].
- H2O + 3',5'-Cyclic GMP -> H+ + GMP in the cytoplasm. 3',5'-cyclic-nucleotide phosphodiesterase (EC 3.1.4.35, 3.1.4.17), encoded by G_QKI70714__46__1 [QKI70714.1] or G_QKI70797__46__1 [QKI70797.1].
- H+ + ATP + H2O -> Ammonium + ITP in the cytoplasm. ATP amine hydrolysis (spontaneous) (EC 3.5.4.17, 3.5.4.18), spontaneous (no gene).
- ITP + AMP <-> ADP + IDP in the cytoplasm. Adentylate kinase (ITP), encoded by G_QKI68600__46__1 [QKI68600.1].
- H2O + ITP -> H+ + Phosphate + IDP in the cytoplasm. Nucleoside-triphosphatase (ITP) (EC 3.6.1.5), encoded by G_QKI73778__46__1 [QKI73778.1].
- H2O + ITP -> H+ + IMP + Diphosphate in the cytoplasm. Nucleoside triphosphate pyrophosphorylase (itp) (EC 3.6.1.8, 3.6.1.-, 3.6.1.9), encoded by G_QKI73826__46__1 [QKI73826.1].
- H2O + Xanthosine 5'-phosphate -> Xanthosine + Phosphate in the periplasm. 5'-nucleotidase (XMP) (EC 3.1.3.5), encoded by G_QKI70846__46__1 [QKI70846.1] or G_QKI72913__46__1 [QKI72913.1].
- DUMP + H2O -> Deoxyuridine + Phosphate in the periplasm. 5'-nucleotidase (dUMP) (EC 3.1.3.5, 3.1.3.89), encoded by G_QKI70846__46__1 [QKI70846.1] or G_QKI72913__46__1 [QKI72913.1].
- H2O + UMP -> Uridine + Phosphate in the periplasm. 5'-nucleotidase (UMP) (EC 3.1.3.5), encoded by G_QKI70846__46__1 [QKI70846.1] or G_QKI72913__46__1 [QKI72913.1].
- H2O + DCMP -> Deoxycytidine + Phosphate in the periplasm. 5'-nucleotidase (dCMP) (EC 3.1.3.5, 3.1.3.89), encoded by G_QKI70846__46__1 [QKI70846.1] or G_QKI72913__46__1 [QKI72913.1].
- H2O + CMP -> Cytidine + Phosphate in the periplasm. 5'-nucleotidase (CMP) (EC 3.1.3.5, 3.1.3.91), encoded by G_QKI70846__46__1 [QKI70846.1] or G_QKI72913__46__1 [QKI72913.1].
- H2O + DTMP -> Thymidine + Phosphate in the periplasm. 5'-nucleotidase (dTMP) (EC 3.1.3.35, 3.1.3.89, 3.1.3.5), encoded by G_QKI70846__46__1 [QKI70846.1] or G_QKI72913__46__1 [QKI72913.1].
- H2O + DAMP -> Phosphate + Deoxyadenosine in the periplasm. 5'-nucleotidase (dAMP) (EC 3.1.3.5, 3.1.3.89), encoded by G_QKI70846__46__1 [QKI70846.1] or G_QKI72913__46__1 [QKI72913.1].
- H2O + AMP -> Adenosine + Phosphate in the periplasm. 5'-nucleotidase (AMP) (EC 3.1.3.5), encoded by G_QKI70846__46__1 [QKI70846.1] or G_QKI72913__46__1 [QKI72913.1].
- H2O + GMP -> Guanosine + Phosphate in the periplasm. 5'-nucleotidase (GMP) (EC 3.1.3.5), encoded by G_QKI70846__46__1 [QKI70846.1] or G_QKI72913__46__1 [QKI72913.1].
- GDP + Reduced thioredoxin -> DGDP + Oxidized thioredoxin + H2O in the cytoplasm. Ribonucleoside-diphosphate reductase (GDP) (EC 1.17.4.1), encoded by G_QKI71185__46__1 [QKI71185.1] and G_QKI71184__46__1 [QKI71184.1].
- Guanine + 5-Phospho-alpha-D-ribose 1-diphosphate -> Diphosphate + GMP in the cytoplasm. Guanine phosphoribosyltransferase (EC 2.4.2.8, 2.4.2.7, 2.4.2.22), encoded by G_QKI72313__46__1 [QKI72313.1] or G_QKI70255__46__1 [QKI70255.1].
- H2O + IMP -> Inosine + Phosphate in the periplasm. 5'-nucleotidase (IMP) (EC 3.1.3.5, 3.1.3.99), encoded by G_QKI70846__46__1 [QKI70846.1] or G_QKI72913__46__1 [QKI72913.1].
- 2 GTP -> Cyclic diguanosine monophosphate + 2 Diphosphate in the cytoplasm. Diguanylate cyclase, encoded by G_QKI73122__46__1 [QKI73122.1] or G_QKI72084__46__1 [QKI72084.1] or G_QKI69740__46__1 [QKI69740.1] or G_QKI71122__46__1 [QKI71122.1] or G_QKI68756__46__1 [QKI68756.1].
- 5-Phosphoguanylyl(3->5)guanosine + H2O -> H+ + 2 GMP in the cytoplasm. Linear diguanylate phosphodiesterase, encoded by G_QKI72561__46__1 [QKI72561.1].
- 2 Flavodoxin reduced + 2 H+ + ATP -> DATP + H2O + 2 Flavodoxin semi oxidized in the cytoplasm. Ribonucleoside-triphosphate reductase (ATP) (flavodoxin), encoded by G_QKI71800__46__1 [QKI71800.1].
- 2 Flavodoxin reduced + 2 H+ + GTP -> H2O + 2 Flavodoxin semi oxidized + DGTP in the cytoplasm. Ribonucleoside-triphosphate reductase (GTP) (flavodoxin), encoded by G_QKI71800__46__1 [QKI71800.1].
- H+ + 2 ATP -> Diphosphate + P1,P4-Bis(5'-adenosyl) tetraphosphate in the cytoplasm. Ap4A synthetase (EC 2.7.7), encoded by G_QKI68473__46__1 [QKI68473.1].
- H2O + P1,P4-Bis(5'-adenosyl) tetraphosphate -> 2 H+ + 2 ADP in the cytoplasm. Ap4A hydrolase (EC 3.6.1.41), encoded by G_QKI71157__46__1 [QKI71157.1].
- Phosphoenolpyruvate + H+ + UDP -> UTP + Pyruvate in the cytoplasm. Pyruvate kinase(2) (EC 2.7.1.40), encoded by G_QKI71419__46__1 [QKI71419.1].
- Phosphoenolpyruvate + H+ + GDP -> GTP + Pyruvate in the cytoplasm. Pyruvate kinase(3) (EC 2.7.1.40), encoded by G_QKI71419__46__1 [QKI71419.1].
- H+ + ATP + Nicotinate D-ribonucleotide <-> Diphosphate + Deamino-NAD+ in the cytoplasm. Nicotinate-nucleotide adenylyltransferase (EC 2.7.7.18, 2.7.7.1), encoded by G_QKI72242__46__1 [QKI72242.1].
- H+ + H2O + GTP -> XTP + Ammonium in the cytoplasm. GTP amine hydrolysis (spontaneous), encoded by G_QKI70206__46__1 [QKI70206.1].
- XTP + H2O -> H+ + Diphosphate + Xanthosine 5'-phosphate in the cytoplasm. Nucleoside triphosphate pyrophosphorylase (xtp) (EC 3.6.1.66, 3.6.1.-), encoded by G_QKI72976__46__1 [QKI72976.1].
- ATP + H2O -> H+ + Diphosphate + AMP in the cytoplasm. Nucleoside triphosphate pyrophosphorylase (atp) (EC 3.6.1.8, 3.6.1.9), encoded by G_QKI73826__46__1 [QKI73826.1].
- H2O + GTP -> H+ + Diphosphate + GMP in the cytoplasm. Nucleoside triphosphate pyrophosphorylase (gtp) (EC 3.6.1.8, 3.6.1.-, 3.6.1.9), encoded by G_QKI73826__46__1 [QKI73826.1].
- NADH + Peroxyaminoacrylate -> NAD+ + H2O + 3-Aminoacrylate in the cytoplasm. Peroxyaminoacrylate reductase, encoded by G_QKI69832__46__1 [QKI69832.1].
- H+ + H2O + 3-Aminoacrylate -> Ammonium + Malonate semialdehyde in the cytoplasm. 3-aminoacrylate hydrolase (EC 3.5.1.-), encoded by G_QKI71061__46__1 [QKI71061.1].
- H+ + Malonate semialdehyde + NADPH -> NADP+ + 3-Hydroxypropanoate in the cytoplasm. Malonic semialdehyde reductase (EC 1.1.1.298, 1.1.1.-), encoded by G_QKI70956__46__1 [QKI70956.1].
- 2 H+ + Carbamate -> Ammonium + CO2 in the cytoplasm. Carbamate deaminase (EC 4.2.1.104, 3.5.1.110), encoded by G_QKI73527__46__1 [QKI73527.1].

Genes: G_QKI72380__46__1, G_QKI72313__46__1, G_QKI72298__46__1, G_QKI69031__46__1, G_QKI73826__46__1, G_QKI73677__46__1, G_QKI71185__46__1, G_QKI71184__46__1, G_QKI69910__46__1, G_QKI71065__46__1, G_QKI73624__46__1, G_QKI68600__46__1, G_QKI70846__46__1, G_QKI72913__46__1, G_QKI72782__46__1, G_QKI69523__46__1, G_QKI70255__46__1, G_QKI71574__46__1, G_QKI68648__46__1, G_QKI73838__46__1, G_QKI69937__46__1, G_QKI70617__46__1, G_QKI71649__46__1, G_QKI71157__46__1, G_QKI69857__46__1, G_QKI70238__46__1, G_QKI73778__46__1, G_QKI70899__46__1, G_QKI70375__46__1, G_QKI72308__46__1, G_QKI71968__46__1, G_QKI73880__46__1, G_QKI73331__46__1, G_QKI72976__46__1, G_QKI73508__46__1, G_QKI70714__46__1, G_QKI70797__46__1, G_QKI73122__46__1, G_QKI72084__46__1, G_QKI69740__46__1, G_QKI71122__46__1, G_QKI68756__46__1, G_QKI72561__46__1, G_QKI71800__46__1, G_QKI71419__46__1, G_QKI68473__46__1, G_QKI72242__46__1, G_QKI72964__46__1, G_QKI70206__46__1, G_QKI68691__46__1, G_QKI69832__46__1, G_QKI72814__46__1, G_QKI73140__46__1, G_QKI68223__46__1, G_QKI73218__46__1, G_QKI70956__46__1, G_QKI71061__46__1, G_QKI73527__46__1, G_QKI71798__46__1

Subsystem: Nucleotide Salvage Pathway